One subsystem of Alcanivorax-pacificus (paromita98/RECONSTRUCTION-OF-GENOME-SCALE-METABOLIC-MODEL), a genome-scale metabolic model of Isoalcanivorax pacificus: 9 reactions and 3 genes.

1. 4-hydroxybenzoate,NADPH:oxygen oxidoreductase (3-hydroxylating), EC 1.14.13.2
   H+ + O2 + NADPH + 4-Hydroxybenzoate => H2O + NADP + Protocatechuate  (cytosol)
   KEGG R01298; MetaNetX MNXR95009

2. Vanillin: NAD oxidoreductase (34dhbald), EC 1.2.1.67
   H2O + NAD + Protocatechualdehyde <=> H+ + NADH + Protocatechuate  (cytosol)
   Genes: NZ_CP004387_1_773321_771864

3. 4-Coumarate:CoA ligase (AMP-forming), EC 6.2.1.12
   ATP + CoA + 4-Coumarate => PPi + H+ + AMP + 4-Coumaroyl-CoA  (cytosol)
   KEGG R01616; MetaNetX MNXR94998

4. Caffeate:CoA ligase (AMP-forming), EC 6.2.1.12
   ATP + CoA + Caffeate => PPi + H+ + AMP + Caffeoyl-CoA  (cytosol)
   KEGG R01943; MetaNetX MNXR96446

5. Ferulate:CoA ligase (AMP-forming), EC 6.2.1.34
   ATP + CoA + Ferulate => PPi + H+ + AMP + Feruloyl-CoA  (cytosol)
   Genes: NZ_CP004387_1_1498127_1499629 or NZ_CP004387_1_2578865_2577330
   KEGG R02194; MetaNetX MNXR99582

6. Sinapate:CoA ligase (AMP-forming), EC 6.2.1.12
   ATP + CoA + Sinapate => PPi + H+ + AMP + Sinapoyl-CoA  (cytosol)
   KEGG R02221; MetaNetX MNXR107386

7. trans-Cinnamate:CoA ligase (AMP-forming), EC 6.2.1.12
   ATP + CoA + (E)-Cinnamate => PPi + H+ + AMP + Cinnamoyl-CoA  (cytosol)
   KEGG R02255; MetaNetX MNXR107411

8. vanillin:NAD oxidoreductase, EC 1.2.1.67
   H2O + NAD + Vanillin => 2 H+ + NADH + Vanillate  (cytosol)
   Genes: NZ_CP004387_1_773321_771864
   KEGG R05699; MetaNetX MNXR105208

9. 4-coumarate:CoA ligase (AMP-forming), EC 6.2.1.12
   ATP + CoA + 5-Hydroxyferulate => PPi + AMP + 5-Hydroxyferuloyl-CoA  (cytosol)
   KEGG R06583; MetaNetX MNXR110369

Genes: NZ_CP004387_1_1498127_1499629, NZ_CP004387_1_2578865_2577330, NZ_CP004387_1_773321_771864

Subsystem: 4-coumarate degradation (aerobic)